# Cardiolipin Biosynthesis CL(i-14:0/i-19:0/a-21:0/i-24:0) (SMP0474869)

Organism: Homo sapiens
Category: Metabolite Pathway / Metabolic

## Description
Cardiolipin (CL) is an important component of the inner mitochondrial membrane where it constitutes about 20% of the total lipid composition. It is essential for the optimal function of numerous enzymes that are involved in mitochondrial energy metabolism (Wikipedia). Cardiolipin biosynthesis occurs mainly in the mitochondria, but there also exists an alternative synthesis route for CDP-diacylglycerol that takes place in the endoplasmic reticulum. This second route may supplement this pathway. All membrane-localized enzymes are coloured dark green in the image. First, dihydroxyacetone phosphate (or glycerone phosphate) from glycolysis is used by the cytosolic enzyme glycerol-3-phosphate dehydrogenase [NAD(+)] to synthesize sn-glycerol 3-phosphate. Second, the mitochondrial outer membrane enzyme glycerol-3-phosphate acyltransferase esterifies an acyl-group to the sn-1 position of sn-glycerol 3-phosphate to form 1-acyl-sn-glycerol 3-phosphate (lysophosphatidic acid or LPA). Third, the enzyme 1-acyl-sn-glycerol-3-phosphate acyltransferase converts LPA into phosphatidic acid (PA or 1,2-diacyl-sn-glycerol 3-phosphate) by esterifying an acyl-group to the sn-2 position of the glycerol backbone. PA is then transferred to the inner mitochondrial membrane to continue cardiolipin synthesis. Fourth, magnesium-dependent phosphatidate cytidylyltransferase catalyzes the conversion of PA into CDP-diacylglycerol. Fifth, CDP-diacylglycerol--glycerol-3-phosphate 3-phosphatidyltransferase synthesizes phosphatidylglycerophosphate (PGP). Sixth, phosphatidylglycerophosphatase and protein-tyrosine phosphatase dephosphorylates PGP to form phosphatidylglycerol (PG). Last, cardiolipin synthase catalyzes the synthesis of cardiolipin by transferring a phosphatidyl group from a second CDP-diacylglycerol to PG. It requires a divalent metal cation cofactor.

## References
PMID 16678169, PMID 21173190, PMID 22409430, PMID 16460752, PMID 24549054, PMID 7772607, PMID 14702039, PMID 17974005